D-Glutamine and D-glutamate metabolism in Escherichia coli 042
Subsystem of Escherichia_31 (cgj-tang/MAMBO_MCMC_run), a genome-scale metabolic model of Escherichia coli 042. It holds 4 reactions and 5 genes.
The model file names no subsystems; reactions are grouped by the subsystem or pathway that their identifiers have in BiGG, VMH, KEGG or MetaCyc, so a group may be only a fragment of its pathway.

reaction | equation | compartment | EC | gene rule | PMID
UDP-N-acetylmuramate:L-alanine ligase (ADP-forming) | ATP + L-Alanine + UDP-MurNAc → ADP + Phosphate + H+ + UDP-N-acetylmuramoyl-L-alanine | cytosol_0 | 6.3.2.8 | fig|216592.3.peg.102 | -
UDP-N-acetylmuramoyl-L-alanine:D-glutamate ligase(ADP-forming) | ATP + D-Glutamate + UDP-N-acetylmuramoyl-L-alanine → ADP + Phosphate + H+ + UDP-N-acetylmuramoyl-L-alanyl-D-glutamate | cytosol_0 | 6.3.2.9 | fig|216592.3.peg.99 | -
glutamate racemase | L-Glutamate ⇌ D-Glutamate | cytosol_0 | 5.1.1.3 | (fig|216592.3.peg.4505) or (fig|216592.3.peg.4340) | -
D glutamate hydro lyase cyclizing 5 oxo D proline forming | D-Glutamate ⇌ H2O + 5-Oxo-D-proline | cytosol_0 | 4.2.1.48 | fig|216592.3.peg.2930 | -

Genes: fig|216592.3.peg.2930, fig|216592.3.peg.102, fig|216592.3.peg.99, fig|216592.3.peg.4505, fig|216592.3.peg.4340